Tropane, piperidine and pyridine alkaloid biosynthesis in Meiothermus ruber (strain ATCC 35948 / DSM 1279 / VKM B-1258 / 21)
Subsystem of Path2Models BMID000000140705, a genome-scale metabolic model of Meiothermus ruber (strain ATCC 35948 / DSM 1279 / VKM B-1258 / 21). It holds 2 reactions and 4 genes.
The model assigns no subsystems; reactions are grouped by the KEGG pathway of their KEGG reaction, so a group may be only a fragment of its pathway. Arrows are two-way because the pipeline did not curate directions.

- 2-oxoglutarate + L-phenylalanine <-> keto-phenylpyruvate + L-glutamate in the intracellular. L-Phenylalanine:2-oxoglutarate aminotransferase (EC 2.6.1.1, 2.6.1.24, 2.6.1.42, 2.6.1.5, 2.6.1.57, 2.6.1.58, 2.6.1.60, 2.6.1.7, 2.6.1.9), encoded by Mrub_0964 or Mrub_1167 or Mrub_2408 or MetaCyc_GI6U_2453_MONOMER.
- pyruvate + L-phenylalanine <-> keto-phenylpyruvate + L-alanine zwitterion in the intracellular. L-phenylalanine:pyruvate aminotransferase (EC 2.6.1.58), encoded by Mrub_0964 or Mrub_1167 or Mrub_2408.